One subsystem of AGORA2 Enterococcus faecalis B2685, a genome-scale metabolic model of Enterococcus faecalis B2685, version 2.01: 4 reactions and 6 genes.

- Citrate -> Acetate + Oxaloacetate in the cytosol. Citrate Lyase (EC 4.1.3.6), encoded by SOI_RS04150 or SOI_RS04145 or SOI_RS04155.
- L-malate + Nicotinamide adenine dinucleotide <-> proton + Nicotinamide adenine dinucleotide - reduced + Oxaloacetate in the cytosol. Malate Dehydrogenase (EC 1.1.1.299, 1.1.1.37), encoded by 1157388.3.245_38.peg or 1157388.3.615_38.peg.
- Fumarate + Ubiquinol-8 -> Ubiquinone-8 + Succinate in the cytosol. fumarate reductase (EC 1.3.99.1), no gene assigned.
- Flavin adenine dinucleotide oxidized + Succinate <-> Flavin adenine dinucleotide reduced + Fumarate in the cytosol. succinate dehydrogenase (EC 1.3.5.2), encoded by SOI_RS16655.

Subsystem: Citric acid cycle